model_updatedBiggDatabase (BioSystemsUM/bit-analysis): Reactions with no subsystem (part 4 of 4)
Organism: an organism or community that the file does not name
545 reactions and 283 genes.

reaction | equation | compartment | EC | gene rule | PMID
atp c+dgmp c⇌adp c+dgdp c | dgmp c DGMP C10H12N5O7P + atp c ATP C10H12N5O13P3 <-> adp c ADP C10H12N5O10P2 + dgdp c DGDP C10H12N5O10P2 | cytosol | 2.7.4.8, 2.7.4.12, 2.7.4.13 | WP_014608537 | -
gtp c+trdrd c→dgtp c+h2o c+trdox c | gtp c GTP C10H12N5O14P3 + trdrd c Reduced thioredoxin -> dgtp c DGTP C10H12N5O13P3 + trdox c Oxidized thioredoxin + h2o c H2O H2O | cytosol | 1.17.4.2 | WP_014622053 or WP_011680658 | -
atp c+trdrd c→datp c+h2o c+trdox c | atp c ATP C10H12N5O13P3 + trdrd c Reduced thioredoxin -> datp c DATP C10H12N5O12P3 + trdox c Oxidized thioredoxin + h2o c H2O H2O | cytosol | 1.17.4.2 | WP_014622053 or WP_011680658 | -
metsox S L c+trdrd c→h2o c+met L c+trdox c | trdrd c Reduced thioredoxin + metsox S L c L-Methionine Sulfoxide -> met L c L-Methionine + trdox c Oxidized thioredoxin + h2o c H2O H2O | cytosol | 1.8.4.13, 1.8.4.14 | WP_041829085 | -
h2o c+pser L c→pi c+ser L c | pser L c O-Phospho-L-serine + h2o c H2O H2O -> pi c Phosphate + ser L c L-Serine | cytosol | 3.1.3.3 | WP_011681471 | -
indole c+ser L c→h2o c+trp L c | indole c Indole + ser L c L-Serine -> trp L c L-Tryptophan + h2o c H2O H2O | cytosol | 4.2.1.122, 4.2.1.20 | - | -
atp c+ser L c+trnaser c→amp c+ppi c+sertrna c | trnaser c TRNA(Ser) + ser L c L-Serine + atp c ATP C10H12N5O13P3 -> amp c AMP C10H12N5O7P + sertrna c L-Seryl-tRNA(Ser) + ppi c Diphosphate | cytosol | 6.1.1.11 | WP_011680748 | -
ser L c→nh4 c+pyr c | ser L c L-Serine -> pyr c Pyruvate + nh4 c Ammonium | cytosol | 4.3.1.15, 4.3.1.19, 4.3.1.17 | WP_002949243 | -
h2o c+oaa c+ppcoa c→2mcit c+coa c+h c | oaa c Oxaloacetate + ppcoa c Propanoyl-CoA + h2o c H2O H2O -> h c H+ + 2mcit c 2-Methylcitrate + coa c Coenzyme A | cytosol | 2.3.3.5 | WP_014621728 | -
accoa c+h2o c+oaa c→cit c+coa c+h c | accoa c Acetyl-CoA + oaa c Oxaloacetate + h2o c H2O H2O -> h c H+ + cit c Citrate + coa c Coenzyme A | cytosol | 2.3.3.3, 2.3.3.1, 2.3.3.16 | WP_014621728 | -
cit c⇌acon C c+h2o c | cit c Citrate <-> acon C c Cis-Aconitate + h2o c H2O H2O | cytosol | 4.2.1.3 | WP_014621729 | -
acon C c+h2o c⇌icit c | acon C c Cis-Aconitate + h2o c H2O H2O <-> icit c Isocitrate | cytosol | 4.2.1.3 | WP_014621729 | -
cit c⇌icit c | cit c Citrate <-> icit c Isocitrate | cytosol | 4.2.1.3 | WP_014621729 | -
udpg c+0.0112dgr LLA c→h c+udp c+0.01m12dg LLA c | 0.01 12dgr LLA c 1 2 diacylglycerol lactis specific + udpg c UDPglucose -> h c H+ + udp c UDP C9H11N2O12P2 + 0.01 m12dg LLA c Monoglucosyl 1 2 diacylglycerol | cytosol | - | WP_002946385 | -
udpg c+0.01m12dg LLA c→h c+udp c+0.01d12dg LLA c | udpg c UDPglucose + 0.01 m12dg LLA c Monoglucosyl 1 2 diacylglycerol -> h c H+ + 0.01 d12dg LLA c Diglucosyl 1 2 diacylglycerol + udp c UDP C9H11N2O12P2 | cytosol | - | WP_002946385 | -
2.0udpg c+0.0112dgr LLA c→2.0h c+2.0udp c+0.01d12dg LLA c | 0.01 12dgr LLA c 1 2 diacylglycerol lactis specific + 2 udpg c UDPglucose -> 2 h c H+ + 0.01 d12dg LLA c Diglucosyl 1 2 diacylglycerol + 2 udp c UDP C9H11N2O12P2 | cytosol | - | - | -
udpg c⇌udpgal c | udpg c UDPglucose <-> udpgal c UDPgalactose | cytosol | 5.1.3.2 | WP_011681394 or WP_014621668 | -
udpgal c→udpgalfur c | udpgal c UDPgalactose -> udpgalfur c UDP-D-galacto-1,4-furanose | cytosol | 5.4.99.9 | WP_014621628 | -
atp c+prpp c→ppi c+prbatp c | prpp c 5-Phospho-alpha-D-ribose 1-diphosphate + atp c ATP C10H12N5O13P3 -> ppi c Diphosphate + prbatp c 1-(5-Phosphoribosyl)-ATP | cytosol | 2.4.2.17 | WP_014621713 | -
h2o c+prbatp c→h c+ppi c+prbamp c | prbatp c 1-(5-Phosphoribosyl)-ATP + h2o c H2O H2O -> h c H+ + prbamp c 1-(5-Phosphoribosyl)-AMP + ppi c Diphosphate | cytosol | 3.6.1.31 | WP_011681264 or WP_011681263 | -
h2o c+prbamp c→prfp c | prbamp c 1-(5-Phosphoribosyl)-AMP + h2o c H2O H2O -> prfp c 1-(5-Phosphoribosyl)-5-[(5-phosphoribosylamino)methylideneamino]imidazole-4-carboxamide | cytosol | 3.5.4.19 | WP_011681264 | -
prfp c⇌prlp c | prfp c 1-(5-Phosphoribosyl)-5-[(5-phosphoribosylamino)methylideneamino]imidazole-4-carboxamide <-> prlp c 5-[(5-phospho-1-deoxyribulos-1-ylamino)methylideneamino]-1-(5-phosphoribosyl)imidazole-4-carboxamide | cytosol | 5.3.1.16 | WP_041829057 or WP_011681265 | -
ade c+prpp c→amp c+ppi c | ade c Adenine + prpp c 5-Phospho-alpha-D-ribose 1-diphosphate -> amp c AMP C10H12N5O7P + ppi c Diphosphate | cytosol | 2.4.2.7, 2.4.2.8 | WP_002947203 | -
adp c+ib p c→atp c+2mpa c | adp c ADP C10H12N5O10P2 + ib p c Isobutyryl phosphate -> 2mpa c 2 methylpropanoic acid + atp c ATP C10H12N5O13P3 | cytosol | - | WP_014622001 | -
adp c+iv p c→atp c+3mba c | adp c ADP C10H12N5O10P2 + iv p c Isovaleryl phosphate -> 3mba c 3 methylbutanoic acid + atp c ATP C10H12N5O13P3 | cytosol | - | WP_014622001 | -
atp c+skm c→adp c+h c+skm5p c | skm c Shikimate + atp c ATP C10H12N5O13P3 -> adp c ADP C10H12N5O10P2 + h c H+ + skm5p c Shikimate 5-phosphate | cytosol | 2.7.1.71 | WP_014621371 | -
atp c+phe L c+trnaphe c→amp c+phetrna c+ppi c | trnaphe c TRNA(Phe) + phe L c L-Phenylalanine + atp c ATP C10H12N5O13P3 -> amp c AMP C10H12N5O7P + phetrna c L-Phenylalanyl-tRNA(Phe) + ppi c Diphosphate | cytosol | 6.1.1.20 | - | -
nadph c+selcys c→ala L c+nadp c+seln c | nadph c Nicotinamide adenine dinucleotide phosphate - reduced + selcys c Selenocysteine -> nadp c Nicotinamide adenine dinucleotide phosphate + seln c Selenide + ala L c L-Alanine | cytosol | - | WP_011680670 or WP_002949814 | -
nadph c+fol c→dhf c+nadp c | nadph c Nicotinamide adenine dinucleotide phosphate - reduced + fol c Folate -> nadp c Nicotinamide adenine dinucleotide phosphate + dhf c 7,8-Dihydrofolate | cytosol | 1.5.1.3 | WP_014621336 | -
2.0amet c+cpppg3 c+2.0nadph c+2.0fdxo 42 c→2.0co2 c+2.0dad 5 c+2.0h c+2.0met L c+2.0nadp c+pppg9 c+2.0fdxr 42 c | 2 nadph c Nicotinamide adenine dinucleotide phosphate - reduced + 2 fdxo 42 c Ferredoxin (oxidized form 4:2) + cpppg3 c Coproporphyrinogen III + 2 amet c S-Adenosyl-L-methionine -> 2 h c H+ + 2 co2 c CO2 CO2 + 2 fdxr 42 c Ferredoxin (reduced form 4:2) + 2 nadp c Nicotinamide adenine dinucleotide phosphate + 2 met L c L-Methionine + 2 dad 5 c 5'-Deoxyadenosine + pppg9 c Protoporphyrinogen IX | cytosol | - | WP_014608434 | -
asp L c+gtp c+imp c→dcamp c+gdp c+2.0h c+pi c | imp c IMP C10H11N4O8P + asp L c L-Aspartate + gtp c GTP C10H12N5O14P3 -> pi c Phosphate + gdp c GDP C10H12N5O11P2 + 2 h c H+ + dcamp c N6-(1,2-Dicarboxyethyl)-AMP | cytosol | 6.3.4.4 | WP_011681720 | -
2.0amet c+pg161 c→2.0ahcys c+cpg160 c+2.0h c | 2 amet c S-Adenosyl-L-methionine + pg161 c Phosphatidylglycerol (dihexadec-9-enoyl, n-C16:1) -> cpg160 c Cyclopropane phosphatidylglycerol (dihexadec-9,10-cyclo-anoyl, n-C16:0 cyclo) + 2 ahcys c S-Adenosyl-L-homocysteine + 2 h c H+ | cytosol | 2.1.1.79 | WP_011680651 | -
2.0amet c+pe161 c→2.0ahcys c+cpe160 c+2.0h c | pe161 c Phosphatidylethanolamine (dihexadec-9enoyl, n-C16:1) + 2 amet c S-Adenosyl-L-methionine -> 2 ahcys c S-Adenosyl-L-homocysteine + 2 h c H+ + cpe160 c Cyclopropane phosphatidylethanolamine (dihexadec-9,10-cyclo-anoyl, n-C16:0 cyclo) | cytosol | 2.1.1.79 | WP_011680651 | -
2.0amet c+pg181 c→2.0ahcys c+cpg180 c+2.0h c | pg181 c Phosphatidylglycerol (dioctadec-11-enoyl, n-C18:1) + 2 amet c S-Adenosyl-L-methionine -> 2 ahcys c S-Adenosyl-L-homocysteine + 2 h c H+ + cpg180 c Cyclopropane phosphatidylglycerol (dioctadec-11,12-cyclo-anoyl, n-C18:0 cyclo) | cytosol | 2.1.1.79 | WP_011680651 | -
amet c+hcys L c→ahcys c+h c+met L c | hcys L c L-Homocysteine + amet c S-Adenosyl-L-methionine -> ahcys c S-Adenosyl-L-homocysteine + h c H+ + met L c L-Methionine | cytosol | 2.1.1.10 | WP_014621931 | -
amet c+2cocdacp c→ahcys c+h c+cpocdacp c | amet c S-Adenosyl-L-methionine + 2cocdacp c Cis Octadec 2 enoyl acyl carrier protein -> ahcys c S-Adenosyl-L-homocysteine + h c H+ + cpocdacp c Cyclopropanoyl octadecanoyl acyl carrier protein | cytosol | - | WP_011680651 | -
0.032chdeacp c+0.442cocdacp c+0.0052ctdeacp c+0.01agly3p LLA c+0.13cpocdacp c+0.295hdeacp c+0.01ocdacp c+0.09tdeacp c→acp c+0.01pa LLA c | 0.03 2chdeacp c Cis Hexadec 2 enoyl acyl carrier protein + 0.01 agly3p LLA c 1 Acyl sn glycerol 3 phosphate lactis specific + 0.295 hdeacp c Hexadecanoyl acyl carrier protein + 0.005 2ctdeacp c Cis Tetradec 2 enoyl acyl carrier protein + 0.44 2cocdacp c Cis Octadec 2 enoyl acyl carrier protein + 0.01 ocdacp c Octadecanoyl acyl carrier protein + 0.13 cpocdacp c Cyclopropanoyl octadecanoyl acyl carrier protein + 0.09 tdeacp c Tetradecanoyl acyl carrier protein -> 0.01 pa LLA c Phosphatidic acid Lactis specific + acp c Acyl carrier Protein | cytosol | - | WP_014621872 | -
pep c+uacgam c→pi c+uaccg c | uacgam c UDP-N-acetyl-D-glucosamine + pep c Phosphoenolpyruvate -> pi c Phosphate + uaccg c UDP-N-acetyl-3-O-(1-carboxyvinyl)-D-glucosamine | cytosol | 2.5.1.7 | WP_014608612 or WP_014621667 | -
3hbcoa c⇌b2coa c+h2o c | 3hbcoa c (S)-3-Hydroxybutanoyl-CoA <-> b2coa c Crotonoyl-CoA + h2o c H2O H2O | cytosol | 4.2.1.150, 4.2.1.17, 4.2.1.55 | WP_002949770 | -
fe2 c+ppp9 c→2.0h c+pheme c | ppp9 c Protoporphyrin + fe2 c Fe2+ mitochondria -> pheme c Protoheme C34H30FeN4O4 + 2 h c H+ | cytosol | 4.99.1.1 | WP_014621538 | -
atp c+trnaval c+val L c→amp c+ppi c+valtrna c | trnaval c TRNA(Val) + val L c L-Valine + atp c ATP C10H12N5O13P3 -> amp c AMP C10H12N5O7P + valtrna c L-Valyl-tRNA(Val) + ppi c Diphosphate | cytosol | 6.1.1.9 | WP_014621236 | -
cytd c+itp c→cmp c+h c+idp c | cytd c Cytidine + itp c ITP C10H11N4O14P3 -> h c H+ + idp c IDP C10H11N4O11P2 + cmp c CMP C9H12N3O8P | cytosol | 2.7.1.48 | WP_002946476 | -
amp c+itp c⇌adp c+idp c | amp c AMP C10H12N5O7P + itp c ITP C10H11N4O14P3 <-> adp c ADP C10H12N5O10P2 + idp c IDP C10H11N4O11P2 | cytosol | - | WP_002952136 | -
asn L c+h2o c→asp L c+nh4 c | asn L c L-Asparagine + h2o c H2O H2O -> asp L c L-Aspartate + nh4 c Ammonium | cytosol | 3.5.1.38, 3.5.1.1, 3.5.5.4 | WP_041829159 | -
asp L c+atp c+trnaasp c→amp c+asptrna c+ppi c | trnaasp c TRNA(Asp) + asp L c L-Aspartate + atp c ATP C10H12N5O13P3 -> amp c AMP C10H12N5O7P + asptrna c L-Aspartyl-tRNA(Asp) + ppi c Diphosphate | cytosol | 6.1.1.12, 6.1.1.23 | WP_014622056 | -
atp c+tag6p D c→adp c+h c+tagdp D c | atp c ATP C10H12N5O13P3 + tag6p D c D-Tagatose 6-phosphate -> adp c ADP C10H12N5O10P2 + h c H+ + tagdp D c D-Tagatose 1,6-biphosphate | cytosol | 2.7.1.11, 2.7.1.144, 2.7.1.56 | WP_014608013 | -
h2o c+6pgg c→g6p c+glc D c | 6pgg c 6-Phospho-beta-D-glucosyl-(1,4)-D-glucose + h2o c H2O H2O -> glc D c D-Glucose + g6p c D-Glucose 6-phosphate | cytosol | - | WP_167316235 | -
atp c+glc D c→adp c+g6p c+h c | glc D c D-Glucose + atp c ATP C10H12N5O13P3 -> adp c ADP C10H12N5O10P2 + h c H+ + g6p c D-Glucose 6-phosphate | cytosol | 2.7.1.2, 2.7.1.1 | WP_011225772 | -
amp c+gtp c⇌adp c+gdp c | amp c AMP C10H12N5O7P + gtp c GTP C10H12N5O14P3 <-> adp c ADP C10H12N5O10P2 + gdp c GDP C10H12N5O11P2 | cytosol | 2.7.4.4, 2.7.4.10 | WP_002952136 | -
atp c+hom L c→adp c+h c+phom c | hom L c L-Homoserine + atp c ATP C10H12N5O13P3 -> adp c ADP C10H12N5O10P2 + h c H+ + phom c O-Phospho-L-homoserine | cytosol | 2.7.1.39 | WP_011680830 | -
h2o c+phom c→pi c+thr L c | phom c O-Phospho-L-homoserine + h2o c H2O H2O -> pi c Phosphate + thr L c L-Threonine | cytosol | 4.2.3.1 | WP_014622015 | -
thr L c→acald c+gly c | thr L c L-Threonine -> acald c Acetaldehyde + gly c Glycine | cytosol | 4.1.2.5, 4.1.2.48 | WP_014621428 or WP_014621426 | -
thr L c→2obut c+nh4 c | thr L c L-Threonine -> 2obut c 2-Oxobutanoate + nh4 c Ammonium | cytosol | 4.3.1.19 | WP_014622011 or WP_002949243 or WP_002950643 or WP_011226635 | -
atp c+thr L c+trnathr c→amp c+ppi c+thrtrna c | thr L c L-Threonine + atp c ATP C10H12N5O13P3 + trnathr c TRNA(Thr) -> amp c AMP C10H12N5O7P + ppi c Diphosphate + thrtrna c L-Threonyl-tRNA(Thr) | cytosol | 6.1.1.3 | WP_002950123 | -
ser L m+thf m⇌gly m+h2o m+mlthf m | ser L m L-Serine + thf m 5,6,7,8-Tetrahydrofolate <-> gly m Glycine + mlthf m 5,10-Methylenetetrahydrofolate + h2o m H2O H2O | mitochondria | 2.1.2.1 | WP_014621428 or WP_014621426 | -
atp c+udcp c→adp c+h c+udcpp c | udcp c Undecaprenol + atp c ATP C10H12N5O13P3 -> adp c ADP C10H12N5O10P2 + h c H+ + udcpp c Undecaprenyl phosphate | cytosol | - | WP_014621086 | -
h2o c+salcn6p c→g6p c+2hxmp c | salcn6p c Salicin 6-phosphate + h2o c H2O H2O -> 2hxmp c 2 Hydroxymethyl phenol C7H8O2 + g6p c D-Glucose 6-phosphate | cytosol | 3.2.1.86 | WP_167316235 | -
acgam6p c+h2o c→ac c+gam6p c | h2o c H2O H2O + acgam6p c N-Acetyl-D-glucosamine 6-phosphate -> ac c Acetate + gam6p c D-Glucosamine 6-phosphate | cytosol | 3.5.1.25 | WP_014608066 | -
5fthf c+atp c→adp c+methf c+pi c | 5fthf c 5-Formyltetrahydrofolate + atp c ATP C10H12N5O13P3 -> pi c Phosphate + adp c ADP C10H12N5O10P2 + methf c 5,10-Methenyltetrahydrofolate | cytosol | 6.3.3.2 | WP_014621995 | -
atp c+0.0112dgr LLA c→adp c+h c+0.01pa LLA c | 0.01 12dgr LLA c 1 2 diacylglycerol lactis specific + atp c ATP C10H12N5O13P3 -> adp c ADP C10H12N5O10P2 + h c H+ + 0.01 pa LLA c Phosphatidic acid Lactis specific | cytosol | - | WP_011227008 | -
dhap h⇌g3p h | dhap h Dihydroxyacetone phosphate <-> g3p h Glyceraldehyde 3-phosphate | chloroplast | 5.3.1.1 | WP_002946314 | -
5mta c+h2o c→5mtr c+ade c | h2o c H2O H2O + 5mta c 5-Methylthioadenosine -> ade c Adenine + 5mtr c 5-Methylthio-D-ribose | cytosol | 3.2.2.16, 3.2.2.9 | WP_014621328 | -
h2o c+fmet c→for c+met L c | fmet c N Formyl L methionine C6H10NO3S + h2o c H2O H2O -> for c Formate + met L c L-Methionine | cytosol | 3.5.1.31 | WP_011225356 | -
atp c+trnatyr c+tyr L c→amp c+ppi c+tyrtrna c | trnatyr c TRNA(Tyr) + tyr L c L-Tyrosine + atp c ATP C10H12N5O13P3 -> amp c AMP C10H12N5O7P + tyrtrna c L-Tyrosyl-tRNA(Tyr) + ppi c Diphosphate | cytosol | 6.1.1.1 | WP_014608749 | -
arbt6p c+h2o c→g6p c+hqn c | arbt6p c Arbutin 6-phosphate + h2o c H2O H2O -> hqn c Hydroquinone + g6p c D-Glucose 6-phosphate | cytosol | 3.2.1.86 | WP_167316235 | -
2pg c⇌3pg c | 2pg c D-Glycerate 2-phosphate <-> 3pg c 3-Phospho-D-glycerate | cytosol | 5.4.2.1, 5.4.2.12, 5.4.2.11 | WP_011226119 or WP_014621066 | -
h2o p+udcpdp p→h p+pi p+udcpp p | udcpdp p Undecaprenyl diphosphate + h2o p H2O H2O -> h p H+ + udcpp p Undecaprenyl phosphate + pi p Phosphate | periplasm | - | WP_014621086 | -
h2o c+3mgcoa c⇌hmgcoa c | h2o c H2O H2O + 3mgcoa c 3-Methylglutaconyl-CoA <-> hmgcoa c Hydroxymethylglutaryl CoA C27H39N7O20P3S | cytosol | 4.2.1.18 | WP_002949770 | -
3hhcoa c⇌h2o c+hx2coa c | 3hhcoa c (S)-3-Hydroxyhexanoyl-CoA <-> hx2coa c Trans-Hex-2-enoyl-CoA + h2o c H2O H2O | cytosol | 4.2.1.17, 4.2.1.74 | WP_002949770 | -
hom L c+succoa c→coa c+suchms c | hom L c L-Homoserine + succoa c Succinyl-CoA -> suchms c O-Succinyl-L-homoserine + coa c Coenzyme A | cytosol | 2.3.1.46 | WP_011681256 | -
atp c+5dpmev c→adp c+co2 c+ipdp c+pi c | 5dpmev c R 5 Diphosphomevalonate C6H10O10P2 + atp c ATP C10H12N5O13P3 -> pi c Phosphate + adp c ADP C10H12N5O10P2 + co2 c CO2 CO2 + ipdp c Isopentenyl diphosphate | cytosol | 4.1.1.33 | WP_002947985 | -
frdp c+8.0ipdp c→8.0ppi c+udcpdp c | frdp c Farnesyl diphosphate + 8 ipdp c Isopentenyl diphosphate -> 8 ppi c Diphosphate + udcpdp c Undecaprenyl diphosphate | cytosol | 2.5.1.31 | WP_002949314 | -
dmpp c+ipdp c→grdp c+ppi c | dmpp c Dimethylallyl diphosphate + ipdp c Isopentenyl diphosphate -> grdp c Geranyl diphosphate + ppi c Diphosphate | cytosol | 2.5.1.1 | WP_011681253 | -
grdp c+ipdp c→frdp c+ppi c | grdp c Geranyl diphosphate + ipdp c Isopentenyl diphosphate -> ppi c Diphosphate + frdp c Farnesyl diphosphate | cytosol | 2.5.1.10 | WP_011681253 | -
ipdp c⇌dmpp c | ipdp c Isopentenyl diphosphate <-> dmpp c Dimethylallyl diphosphate | cytosol | 5.3.3.2 | WP_011680889 | -
gtp c+thymd c→dtmp c+gdp c+h c | thymd c Thymidine C10H14N2O5 + gtp c GTP C10H12N5O14P3 -> gdp c GDP C10H12N5O11P2 + h c H+ + dtmp c DTMP C10H13N2O8P | cytosol | - | WP_011225787 | -
atp c+gdp c⇌adp c+gtp c | gdp c GDP C10H12N5O11P2 + atp c ATP C10H12N5O13P3 <-> adp c ADP C10H12N5O10P2 + gtp c GTP C10H12N5O14P3 | cytosol | 2.7.4.6 | WP_002947909 or WP_014621699 | -
odecoa c→od2coa c | odecoa c Octadecenoyl-CoA (n-C18:1CoA) -> od2coa c Trans-Octadec-2-enoyl-CoA | cytosol | 5.3.3.8 | WP_002949770 | -
3hodcoa c⇌h2o c+od2coa c | 3hodcoa c (S)-3-Hydroxyoctadecanoyl-CoA <-> od2coa c Trans-Octadec-2-enoyl-CoA + h2o c H2O H2O | cytosol | 4.2.1.134, 4.2.1.17 | WP_002949770 | -
atp c+man c→adp c+h c+man6p c | man c D-Mannose + atp c ATP C10H12N5O13P3 -> adp c ADP C10H12N5O10P2 + h c H+ + man6p c D-Mannose 6-phosphate | cytosol | 2.7.1.1, 2.7.1.7 | WP_011225772 | -
man1p c⇌man6p c | man1p c D-Mannose 1-phosphate <-> man6p c D-Mannose 6-phosphate | cytosol | 5.4.2.8 | WP_011226155 or WP_011681046 | -
3hdcoa c⇌dc2coa c+h2o c | 3hdcoa c (S)-3-Hydroxydecanoyl-CoA <-> dc2coa c Trans-Dec-2-enoyl-CoA + h2o c H2O H2O | cytosol | 4.2.1.17, 4.2.1.74 | WP_002949770 | -
malt c+malttr c→glc D c+maltttr c | malttr c Maltotriose C18H32O16 + malt c Maltose C12H22O11 -> maltttr c Maltotetraose + glc D c D-Glucose | cytosol | 2.4.1.25 | WP_041829042 | -
malt c+maltttr c→glc D c+maltpt c | maltttr c Maltotetraose + malt c Maltose C12H22O11 -> maltpt c Maltopentaose + glc D c D-Glucose | cytosol | 2.4.1.25 | WP_041829042 | -
malt c+maltpt c→glc D c+malthx c | maltpt c Maltopentaose + malt c Maltose C12H22O11 -> malthx c Maltohexaose + glc D c D-Glucose | cytosol | 2.4.1.25 | WP_041829042 | -
malt c+malthx c→glc D c+malthp c | malthx c Maltohexaose + malt c Maltose C12H22O11 -> glc D c D-Glucose + malthp c Maltoheptaose | cytosol | 2.4.1.25 | WP_041829042 | -
dhor S c+o2 c→h2o2 c+orot c | dhor S c (S)-Dihydroorotate + o2 c O2 O2 -> h2o2 c Hydrogen peroxide + orot c Orotate C5H3N2O4 | cytosol | 1.3.99.11 | WP_014608411 or WP_014621544 | -
atp c+duri c→adp c+dump c+h c | duri c Deoxyuridine + atp c ATP C10H12N5O13P3 -> adp c ADP C10H12N5O10P2 + h c H+ + dump c DUMP C9H11N2O8P | cytosol | 2.7.1.145, 2.7.1.21 | WP_011225787 | -
dhor S c+mqn8 c→mql8 c+orot c | mqn8 c Menaquinone 8 + dhor S c (S)-Dihydroorotate -> mql8 c Menaquinol 8 + orot c Orotate C5H3N2O4 | cytosol | - | - | -
2mcacn c+h2o c→micit c | 2mcacn c Cis-2-Methylaconitate + h2o c H2O H2O -> micit c Methylisocitrate | cytosol | 4.2.1.99 | WP_014621729 | -
ser L h+thf h⇌gly h+h2o h+mlthf h | ser L h L-Serine + thf h 5,6,7,8-Tetrahydrofolate <-> gly h Glycine + mlthf h 5,10-Methylenetetrahydrofolate + h2o h H2O H2O | chloroplast | - | WP_014621428 or WP_014621426 | -
atp c+fpram c→adp c+air c+2.0h c+pi c | fpram c 2-(Formamido)-N1-(5-phospho-D-ribosyl)acetamidine + atp c ATP C10H12N5O13P3 -> pi c Phosphate + adp c ADP C10H12N5O10P2 + 2 h c H+ + air c 5-amino-1-(5-phospho-D-ribosyl)imidazole | cytosol | 6.3.3.1 | WP_011680592 | -
air c+h2o c→4ahmmp c+gcald c+0.5o2 c+pi c | air c 5-amino-1-(5-phospho-D-ribosyl)imidazole + h2o c H2O H2O -> pi c Phosphate + 4ahmmp c 4-Amino-5-hydroxymethyl-2-methylpyrimidine + gcald c Glycolaldehyde + 0.5 o2 c O2 O2 | cytosol | - | WP_002945950 | -
4ahmmp c+atp c→4ampm c+adp c+h c | 4ahmmp c 4-Amino-5-hydroxymethyl-2-methylpyrimidine + atp c ATP C10H12N5O13P3 -> adp c ADP C10H12N5O10P2 + h c H+ + 4ampm c 4-Amino-2-methyl-5-phosphomethylpyrimidine | cytosol | 2.7.1.49 | WP_014621077 | -
4ampm c+atp c→2mahmp c+adp c | 4ampm c 4-Amino-2-methyl-5-phosphomethylpyrimidine + atp c ATP C10H12N5O13P3 -> adp c ADP C10H12N5O10P2 + 2mahmp c 2-Methyl-4-amino-5-hydroxymethylpyrimidine diphosphate | cytosol | 2.7.4.7 | WP_014621077 | -
amp c+atp c⇌2.0adp c | amp c AMP C10H12N5O7P + atp c ATP C10H12N5O13P3 <-> 2 adp c ADP C10H12N5O10P2 | cytosol | 2.7.4.3 | WP_002952136 | -
3c2hmp c⇌2ippm c+h2o c | 3c2hmp c 3-Carboxy-2-hydroxy-4-methylpentanoate <-> 2ippm c 2-Isopropylmaleate + h2o c H2O H2O | cytosol | 4.2.1.33 | - | -
atp c+cytd c→adp c+cmp c+h c | cytd c Cytidine + atp c ATP C10H12N5O13P3 -> adp c ADP C10H12N5O10P2 + h c H+ + cmp c CMP C9H12N3O8P | cytosol | 2.7.1.48, 2.7.1.213 | WP_002946476 | -
atp c+gtp c→amp c+gdptp c+h c | atp c ATP C10H12N5O13P3 + gtp c GTP C10H12N5O14P3 -> amp c AMP C10H12N5O7P + gdptp c Guanosine 3'-diphosphate 5'-triphosphate + h c H+ | cytosol | 2.7.6.5 | WP_014621082 or WP_011681427 | -
h2o m+acon C m⇌icit m | h2o m H2O H2O + acon C m Cis-Aconitate <-> icit m Isocitrate | mitochondria | - | WP_014621729 | -
3hptcoa c⇌h2o c+pt2coa c | 3hptcoa c 3-Hydroxypentoyl-CoA <-> pt2coa c Pent-2-enoyl-CoA + h2o c H2O H2O | cytosol | - | WP_002949770 | -
gtp c+uri c→gdp c+h c+ump c | uri c Uridine + gtp c GTP C10H12N5O14P3 -> gdp c GDP C10H12N5O11P2 + h c H+ + ump c UMP C9H11N2O9P | cytosol | 2.7.1.48 | WP_002946476 | -
3hocoa c⇌h2o c+oc2coa c | 3hocoa c (S)-3-Hydroxyoctanoyl-CoA <-> oc2coa c Trans-Oct-2-enoyl-CoA + h2o c H2O H2O | cytosol | 4.2.1.17, 4.2.1.74 | WP_002949770 | -
cytd c+gtp c→cmp c+gdp c+h c | cytd c Cytidine + gtp c GTP C10H12N5O14P3 -> gdp c GDP C10H12N5O11P2 + h c H+ + cmp c CMP C9H12N3O8P | cytosol | 2.7.1.48, 2.7.1.213 | WP_002946476 | -
asn L c+atp c+trnaasn c→amp c+asntrna c+ppi c | trnaasn c TRNA Asn C10H17O10PR2 + asn L c L-Asparagine + atp c ATP C10H12N5O13P3 -> amp c AMP C10H12N5O7P + asntrna c L-Asparaginyl-tRNA(Asn) + ppi c Diphosphate | cytosol | 6.1.1.22 | WP_011681059 | -
ahdt c+h2o c→dhpmp c+h c+ppi c | ahdt c 2-Amino-4-hydroxy-6-(erythro-1,2,3-trihydroxypropyl)dihydropteridine triphosphate + h2o c H2O H2O -> h c H+ + ppi c Diphosphate + dhpmp c Dihydroneopterin monophosphate | cytosol | 3.6.1.67 | WP_014621389 | -
h2o m+acon C m⇌cit m | h2o m H2O H2O + acon C m Cis-Aconitate <-> cit m Citrate | mitochondria | - | WP_014621729 | -
adprib c+h2o c→amp c+2.0h c+r5p c | adprib c ADPribose C15H21N5O14P2 + h2o c H2O H2O -> amp c AMP C10H12N5O7P + r5p c Alpha-D-Ribose 5-phosphate + 2 h c H+ | cytosol | 3.6.1.13 | WP_014607832 or WP_002947978 or WP_014621389 | -
6hmhpt c+atp c→6hmhptpp c+amp c+h c | 6hmhpt c 6-hydroxymethyl dihydropterin + atp c ATP C10H12N5O13P3 -> 6hmhptpp c 6-hydroxymethyl-dihydropterin pyrophosphate + amp c AMP C10H12N5O7P + h c H+ | cytosol | 2.7.6.3 | WP_011681480 | -
4cml c→co2 c+h c+5odhf2a c | 4cml c 4-Carboxymuconolactone -> h c H+ + co2 c CO2 CO2 + 5odhf2a c 5-Oxo-4,5-dihydrofuran-2-acetate | cytosol | 4.1.1.44 | WP_100262602 | -
tdecoa c→td2coa c | tdecoa c Tetradecenoyl-CoA (n-C14:1CoA) -> td2coa c Trans-Tetradec-2-enoyl-CoA | cytosol | 5.3.3.8 | WP_002949770 | -
3htdcoa c⇌h2o c+td2coa c | 3htdcoa c (S)-3-Hydroxytetradecanoyl-CoA <-> td2coa c Trans-Tetradec-2-enoyl-CoA + h2o c H2O H2O | cytosol | 4.2.1.17, 4.2.1.74 | WP_002949770 | -
atp c+thymd c→adp c+dtmp c+h c | thymd c Thymidine C10H14N2O5 + atp c ATP C10H12N5O13P3 -> adp c ADP C10H12N5O10P2 + h c H+ + dtmp c DTMP C10H13N2O8P | cytosol | 2.7.1.145, 2.7.1.21 | WP_011225787 | -
atp c+gdp c→amp c+h c+ppgpp c | gdp c GDP C10H12N5O11P2 + atp c ATP C10H12N5O13P3 -> amp c AMP C10H12N5O7P + ppgpp c Guanosine 3',5'-bis(diphosphate) + h c H+ | cytosol | 2.7.6.5 | WP_014621082 | -
atp c+thm c→amp c+h c+thmpp c | atp c ATP C10H12N5O13P3 + thm c Thiamin -> amp c AMP C10H12N5O7P + h c H+ + thmpp c Thiamine diphosphate | cytosol | 2.7.6.2 | WP_014608709 | -
itp c+uri c→h c+idp c+ump c | uri c Uridine + itp c ITP C10H11N4O14P3 -> h c H+ + idp c IDP C10H11N4O11P2 + ump c UMP C9H11N2O9P | cytosol | 2.7.1.48 | WP_002946476 | -
atp c+uri c→adp c+h c+ump c | uri c Uridine + atp c ATP C10H12N5O13P3 -> adp c ADP C10H12N5O10P2 + h c H+ + ump c UMP C9H11N2O9P | cytosol | 2.7.1.48, 2.7.1.213 | WP_002946476 | -
atp c+dcyt c→adp c+dcmp c+h c | dcyt c Deoxycytidine + atp c ATP C10H12N5O13P3 -> adp c ADP C10H12N5O10P2 + dcmp c DCMP C9H12N3O7P + h c H+ | cytosol | 2.7.1.74, 2.7.1.145, 2.7.1.213 | WP_002946476 | -
dcmp c+h2o c→dump c+nh3 c | dcmp c DCMP C9H12N3O7P + h2o c H2O H2O -> dump c DUMP C9H11N2O8P + nh3 c Ammonia | cytosol | - | WP_002951893 | -
atp c+5fothf c→adp c+methf c+pi c | 5fothf c 5 Formyltetrahydrofolate + atp c ATP C10H12N5O13P3 -> pi c Phosphate + adp c ADP C10H12N5O10P2 + methf c 5,10-Methenyltetrahydrofolate | cytosol | - | WP_014621995 | -
atp c+pnto R c→4ppan c+adp c+h c | pnto R c (R)-Pantothenate + atp c ATP C10H12N5O13P3 -> adp c ADP C10H12N5O10P2 + h c H+ + 4ppan c D-4'-Phosphopantothenate | cytosol | 2.7.1.33 | WP_002950487 | -
2.0atp c→2.0ppi c+cdiamp c | 2 atp c ATP C10H12N5O13P3 -> 2 ppi c Diphosphate + cdiamp c Cyclic diadenosine monophosphate | cytosol | - | WP_002951083 | -
23dhmp c→3mop c+h2o c | 23dhmp c (R)-2,3-Dihydroxy-3-methylpentanoate -> 3mop c (S)-3-Methyl-2-oxopentanoate + h2o c H2O H2O | cytosol | 4.2.1.9 | WP_011226435 | -
atp c+fru c→adp c+f6p c+h c | fru c D-Fructose + atp c ATP C10H12N5O13P3 -> adp c ADP C10H12N5O10P2 + h c H+ + f6p c D-Fructose 6-phosphate | cytosol | 2.7.1.1, 2.7.1.4 | WP_011225772 or WP_014621951 | -
gal c⇌a gal D c | gal c D-Galactose <-> a gal D c Alpha D galactose | cytosol | - | WP_011226269 | -
atp c+a gal D c→adp c+gal1p c+h c | a gal D c Alpha D galactose + atp c ATP C10H12N5O13P3 -> adp c ADP C10H12N5O10P2 + h c H+ + gal1p c Alpha-D-Galactose 1-phosphate | cytosol | - | WP_014621783 | -
h2o c+mi1p D c→inost c+pi c | h2o c H2O H2O + mi1p D c 1D-myo-Inositol 1-phosphate -> pi c Phosphate + inost c Myo-Inositol | cytosol | 3.1.3.25 | WP_011681130 | -
atp c+ribflv c→adp c+fmn c+h c | ribflv c Riboflavin C17H20N4O6 + atp c ATP C10H12N5O13P3 -> adp c ADP C10H12N5O10P2 + h c H+ + fmn c FMN C17H19N4O9P | cytosol | 2.7.1.26 | WP_011681127 | -
2pg c⇌h2o c+pep c | 2pg c D-Glycerate 2-phosphate <-> pep c Phosphoenolpyruvate + h2o c H2O H2O | cytosol | 4.2.1.11 | WP_011680939 | -
e4p c+h2o c+pep c→2dda7p c+pi c | pep c Phosphoenolpyruvate + h2o c H2O H2O + e4p c D-Erythrose 4-phosphate -> pi c Phosphate + 2dda7p c 2-Dehydro-3-deoxy-D-arabino-heptonate 7-phosphate | cytosol | 2.5.1.54 | WP_002951880 or WP_011681613 | -
2dda7p c→3dhq c+pi c | 2dda7p c 2-Dehydro-3-deoxy-D-arabino-heptonate 7-phosphate -> pi c Phosphate + 3dhq c 3-Dehydroquinate | cytosol | 4.2.3.4 | WP_014621367 | -
3dhq c→3dhsk c+h2o c | 3dhq c 3-Dehydroquinate -> 3dhsk c 3-Dehydroshikimate + h2o c H2O H2O | cytosol | 4.2.1.10 | WP_002947238 | -
co2 c+h2o c+pep c→h c+oaa c+pi c | co2 c CO2 CO2 + pep c Phosphoenolpyruvate + h2o c H2O H2O -> pi c Phosphate + h c H+ + oaa c Oxaloacetate | cytosol | 4.1.1.31 | WP_011680994 | -
atp c+f1p c→adp c+fdp c+h c | f1p c D-Fructose 1-phosphate + atp c ATP C10H12N5O13P3 -> adp c ADP C10H12N5O10P2 + h c H+ + fdp c D-Fructose 1,6-bisphosphate | cytosol | 2.7.1.56 | WP_014608013 | -
gthox h+h h+nadph h⇌2.0gthrd h+nadp h | h h H+ + nadph h Nicotinamide adenine dinucleotide phosphate - reduced + gthox h Oxidized glutathione <-> nadp h Nicotinamide adenine dinucleotide phosphate + 2 gthrd h Reduced glutathione | chloroplast | 1.8.1.7 | WP_014621191 or WP_014608095 | -
glu L h+h2o h+nadp h⇌akg h+h h+nadph h+nh4 h | nadp h Nicotinamide adenine dinucleotide phosphate + glu L h L-Glutamate + h2o h H2O H2O <-> akg h 2-Oxoglutarate + h h H+ + nadph h Nicotinamide adenine dinucleotide phosphate - reduced + nh4 h Ammonium | chloroplast | 1.4.1.13, 1.4.1.3, 1.4.1.4 | WP_011680803 | -
dcaACP h+h h+malACP h→3oddecACP h+ACP h+co2 h | malACP h Malonyl-[acyl-carrier protein] + h h H+ + dcaACP h Decanoyl-ACP (n-C10:0ACP) -> co2 h CO2 CO2 + ACP h Acyl carrier protein + 3oddecACP h 3-Oxododecanoyl-[acyl-carrier protein] | chloroplast | - | WP_011680782 | -
dhap h+h h+nadh h⇌glyc3p h+nad h | nadh h Nicotinamide adenine dinucleotide - reduced + h h H+ + dhap h Dihydroxyacetone phosphate <-> glyc3p h Glycerol 3-phosphate + nad h Nicotinamide adenine dinucleotide | chloroplast | 1.1.1.94, 1.1.1.8 | WP_011226601 | -
ddcaACP h+h h+malACP h→3omrsACP h+ACP h+co2 h | ddcaACP h Dodecanoyl-ACP (n-C12:0ACP) + malACP h Malonyl-[acyl-carrier protein] + h h H+ -> co2 h CO2 CO2 + ACP h Acyl carrier protein + 3omrsACP h 3-Oxotetradecanoyl-[acyl-carrier protein] | chloroplast | - | WP_011680782 | -
acACP h+h h+malACP h→ACP h+actACP h+co2 h | acACP h Acetyl-ACP + malACP h Malonyl-[acyl-carrier protein] + h h H+ -> actACP h Acetoacetyl-ACP + co2 h CO2 CO2 + ACP h Acyl carrier protein | chloroplast | - | WP_011680782 | -
h h+malACP h+myrsACP h→3opalmACP h+ACP h+co2 h | myrsACP h Myristoyl-ACP (n-C14:0ACP) + malACP h Malonyl-[acyl-carrier protein] + h h H+ -> 3opalmACP h 3-Oxohexadecanoyl-[acyl-carrier protein] + co2 h CO2 CO2 + ACP h Acyl carrier protein | chloroplast | - | WP_011680782 | -
butACP h+h h+malACP h→3ohexACP h+ACP h+co2 h | butACP h Butyryl-ACP (n-C4:0ACP) + malACP h Malonyl-[acyl-carrier protein] + h h H+ -> co2 h CO2 CO2 + ACP h Acyl carrier protein + 3ohexACP h 3-Oxohexanoyl-[acyl-carrier protein] | chloroplast | - | WP_011680782 | -
h h+malACP h+ocACP h→3odecACP h+ACP h+co2 h | malACP h Malonyl-[acyl-carrier protein] + h h H+ + ocACP h Octanoyl-ACP (n-C8:0ACP) -> 3odecACP h 3-Oxodecanoyl-[acyl-carrier protein] + co2 h CO2 CO2 + ACP h Acyl carrier protein | chloroplast | - | WP_011680782 | -
h h+hexACP h+malACP h→3ooctACP h+ACP h+co2 h | hexACP h Hexanoyl-ACP (n-C6:0ACP) + malACP h Malonyl-[acyl-carrier protein] + h h H+ -> co2 h CO2 CO2 + ACP h Acyl carrier protein + 3ooctACP h 3-Oxooctanoyl-[acyl-carrier protein] | chloroplast | - | WP_011680782 | -
atp c+glu D c+uama c→adp c+h c+pi c+uamag c | uama c UDP-N-acetylmuramoyl-L-alanine + glu D c D-Glutamate + atp c ATP C10H12N5O13P3 -> pi c Phosphate + adp c ADP C10H12N5O10P2 + h c H+ + uamag c UDP-N-acetylmuramoyl-L-alanyl-D-glutamate | cytosol | 6.3.2.9 | WP_011225774 | -
26dap M c+atp c+uamag c→adp c+h c+pi c+ugmd c | 26dap M c Meso-2,6-Diaminoheptanedioate + atp c ATP C10H12N5O13P3 + uamag c UDP-N-acetylmuramoyl-L-alanyl-D-glutamate -> pi c Phosphate + adp c ADP C10H12N5O10P2 + h c H+ + ugmd c UDP-N-acetylmuramoyl-L-alanyl-D-gamma-glutamyl-meso-2,6-diaminopimelate | cytosol | 6.3.2.13 | WP_014621170 | -